One subsystem of Oryza_sativa_SEED_model (rtsantos3/RiceMM), a genome-scale metabolic model of Oryza sativa: 3 reactions and 6 genes.
The model file names no subsystems; reactions are grouped by the subsystem or pathway that their identifiers have in BiGG, VMH, KEGG or MetaCyc, so a group may be only a fragment of its pathway.

1. alpha ketoglutarate dehydrogenase m0, EC 1.2.4.2
   CO2 + Oxo-glutarate-dehydro-suc-DH-lipoyl → 2-Oxoglutarate + 2 H+ + Oxo-glutarate-dehydrogenase-lipoyl  (mitochondria_0)
   Genes: LOC_Os04g32020.1 or LOC_Os07g49520.1

2. RXN-7716, EC 1.8.1.4
   NAD + Oxo-glutarate-dehydrogenase-DH-lipoyl ⇌ NADH + H+ + Oxo-glutarate-dehydrogenase-lipoyl  (mitochondria_0)
   Genes: LOC_Os05g06750.1 or LOC_Os01g22520.1

3. dihydrolipoyllysine residue succinyltransferase m0, EC 2.3.1.61
   CoA + Oxo-glutarate-dehydro-suc-DH-lipoyl → H+ + Succinyl-CoA + Oxo-glutarate-dehydrogenase-DH-lipoyl  (mitochondria_0)
   Genes: LOC_Os02g31040.1 or LOC_Os04g32330.1

Genes: LOC_Os04g32020.1, LOC_Os07g49520.1, LOC_Os05g06750.1, LOC_Os01g22520.1, LOC_Os02g31040.1, LOC_Os04g32330.1

Subsystem: 2-oxoglutarate decarboxylation to succinyl-CoA